One subsystem of AGORA2 Enterococcus faecalis TR197, a genome-scale metabolic model of Enterococcus faecalis TR197, version 2.01: 12 reactions and 12 genes.

- 5-amino-1-(5-phospho-D-ribosyl)imidazole-4-carboxylate + H+ => 5-amino-1-(5-phospho-D-ribosyl)imidazole + CO2 in the cytosol. 5aizc decarboxylase (EC 4.1.1.21), encoded by (WOK_RS13685 and (WOK_RS13680 or WOK_RS15735)) or (WOK_RS13680 or WOK_RS15735) or WOK_RS13685.
- Adenosine + H2O + H+ => Inosine + Ammonium in the cytosol. Adenosine Deaminase (EC 3.5.4.4), encoded by WOK_RS05200.
- Inosine + phosphate <=> Hypoxanthine + alpha-D-Ribose 1-phosphate in the cytosol. Purine-Nucleoside Phosphorylase (Inosine) (EC 2.4.2.1, 2.4.2.15), encoded by WOK_RS05265 or WOK_RS05260.
- Deoxyinosine + phosphate <=> 2-Deoxy-D-ribose 1-phosphate + Hypoxanthine in the cytosol. Purine-Nucleoside Phosphorylase (Deoxyinosine) (EC 2.4.2.1, 2.4.2.4), encoded by WOK_RS05260 or WOK_RS05265.
- 2-deoxyadenosine + phosphate <=> 2-Deoxy-D-ribose 1-phosphate + Adenine in the cytosol. Purine-Nucleoside Phosphorylase (Deoxyadenosine) (EC 2.4.2.1), encoded by WOK_RS05260 or WOK_RS05265.
- Deoxyguanosine + phosphate <=> 2-Deoxy-D-ribose 1-phosphate + Guanine in the cytosol. Purine-Nucleoside Phosphorylase (Deoxyguanosine) (EC 2.4.2.1, 2.4.2.4), encoded by WOK_RS05265 or WOK_RS05260.
- Guanosine + phosphate <=> Guanine + alpha-D-Ribose 1-phosphate in the cytosol. Purine-Nucleoside Phosphorylase (Guanosine) (EC 2.4.2.1, 2.4.2.15), encoded by WOK_RS05265 or WOK_RS05260.
- Adenosine + H2O => Adenine + D-ribose in the cytosol. adenosine hydrolase (EC 3.2.2.8), encoded by WOK_RS14725.
- Allantoin + H2O => allantoate + H+ in the cytosol. allantoinase (EC 3.5.2.5), encoded by WOK_RS19380.
- H2O + IMP => Inosine + phosphate in the cytosol. 5-Nucleotidase (IMP) (EC 3.1.3.5, 3.1.3.99), encoded by WOK_RS04870.
- 5-Phospho-alpha-D-ribose 1-diphosphate + Xanthine => Diphosphate + Xanthosine 5-phosphate in the cytosol. xanthine phosphoribosyltransferase (EC 2.4.2.22, 2.4.2.8), encoded by WOK_RS05620 or WOK_RS15750.
- H2O + NAD+ + Xanthine => H+ + NADH + Urate in the cytosol. Xanthine:NAD+ Oxidoreductase (EC 1.17.1.4), encoded by unknown gene and WOK_RS16535 and WOK_RS16535.

Genes: WOK_RS13685, WOK_RS13680, WOK_RS15735, WOK_RS05200, WOK_RS14725, WOK_RS19380, WOK_RS04870, WOK_RS05260, WOK_RS05265, WOK_RS05620, WOK_RS15750, WOK_RS16535

Subsystem: Purine catabolism